One subsystem of Aspergillus_flavus_NRRL_21882_GCA_002443195.2-O--171.26115694713243 (zoey-rw/soil_microbe_GEMs), a genome-scale metabolic model of Aspergillus flavus: 7 reactions and 5 genes.
The model file names no subsystems; reactions are grouped by the subsystem or pathway that their identifiers have in BiGG, VMH, KEGG or MetaCyc, so a group may be only a fragment of its pathway.

1. 5-methyltetrahydrofolate:NAD+ oxidoreductase (1.5.1.20)
   5-methyltetrahydrofolate(2-) + NAD(1-) ⇌ H+ + (6R)-5,10-methylenetetrahydrofolate(2-) + NADH(2-)  (cytosol)
   Genes: RAQ52293.1

2. 5.10-methylenetetrahydrofolate:NAD+ oxidoreductase (1.5.1.15)
   (6R)-5,10-methylenetetrahydrofolate(2-) + NAD(1-) ⇌ (6R)-5,10-methenyltetrahydrofolate + NADH(2-)  (cytosol)
   Genes: RAQ49642.1 or RAQ50486.1

3. 5.10-Methenyltetrahydrofolate 5-hydrolase (decyclizing) (3.5.4.9)
   10-formyltetrahydrofolate(2-) + H+ ⇌ H2O + (6R)-5,10-methenyltetrahydrofolate  (cytosol)
   Genes: RAQ42797.1

4. 5.6.7.8-tetrahydrofolate:NAD+ oxidoreductase (1.5.1.3)
   NAD(1-) + (6S)-5,6,7,8-tetrahydrofolate ⇌ dihydrofolate(2-) + H+ + NADH(2-)  (cytosol)
   Genes: RAQ52020.1

5. dihydrofolate:NAD+ oxidoreductase (1.5.1.3)
   dihydrofolate(2-) + NAD(1-) ⇌ folate(2-) + H+ + NADH(2-)  (mitochondrion)
   Genes: RAQ52020.1

6. 5.6.7.8-tetrahydrofolate:NADP+ oxidoreductase (1.5.1.3)
   folate(2-) + 2 H+ + 2 NADPH(4-) → 2 NADP(3-) + (6S)-5,6,7,8-tetrahydrofolate  (mitochondrion)
   Genes: RAQ52020.1

7. 5.10-Methenyltetrahydrofolate 5-hydrolase (decyclizing) (3.5.4.9)
   10-formyltetrahydrofolate(2-) + H+ ⇌ H2O + (6R)-5,10-methenyltetrahydrofolate  (mitochondrion)
   Genes: RAQ42797.1

Genes: RAQ49642.1, RAQ50486.1, RAQ52293.1, RAQ52020.1, RAQ42797.1

Subsystem: One carbon pool by folate